One subsystem of KBase model GCF_000318015.1, a genome-scale metabolic model of Bordetella bronchiseptica 253: 3 reactions and 2 genes.
The model file names no subsystems; reactions are grouped by the subsystem or pathway that their identifiers have in BiGG, VMH, KEGG or MetaCyc, so a group may be only a fragment of its pathway.

reaction | equation | compartment | EC | gene rule | PMID
salicylate,NADH:oxygen oxidoreductase (1-hydroxylating,decarboxylating) | NADH + O2 + 2 H+ + 3-Methylsalicylate => H2O + NAD + CO2 + 3-Methylcatechol | cytosol | 1.14.13.1 | BN112_0581 and BN112_1737 | -
salicylate,NADH:oxygen oxidoreductase (1-hydroxylating,decarboxylating) | NADH + O2 + 2 H+ + m-Cresotic acid => H2O + NAD + CO2 + 4-Methylcatechol | cytosol | 1.14.13.1 | BN112_0581 and BN112_1737 | -
salicylate,NADH:oxygen oxidoreductase (1-hydroxylating,decarboxylating) | NADH + O2 + 2 H+ + 4-Hydroxymethylsalicylate => H2O + NAD + CO2 + 4-Hydroxymethylcatechol | cytosol | 1.14.13.1 | BN112_0581 and BN112_1737 | -

Genes: BN112_0581, BN112_1737

Subsystem: Naphthalene degradation